ecModel (SysBioChalmers/EnzymeConstrained_humanModels): Bile acid recycling
Organism: Homo sapiens
20 reactions and 7 genes.

reaction | equation | compartment | EC | gene rule | PMID
HMR_1870 | ATP [cytosol] + H2O [cytosol] + taurocholate [cytosol] → ADP [cytosol] + Pi [cytosol] + taurocholate [extracellular] | several | - | ABCC3 or ABCC4 or SLC51A | -
HMR_1874 | ATP [cytosol] + glycochenodeoxycholate [cytosol] + H2O [cytosol] → ADP [cytosol] + glycochenodeoxycholate [extracellular] + Pi [cytosol] | several | - | ABCC3 or ABCC4 or SLC51A | -
HMR_1896 | ATP [cytosol] + bilirubin-bisglucuronoside [cytosol] + H2O [cytosol] → ADP [cytosol] + bilirubin-bisglucuronoside [extracellular] + Pi [cytosol] | several | - | ABCC1 | -
HMR_1853 | 2 ATP [cytosol] + chenodiol [cytosol] + 2 H2O [cytosol] → 2 ADP [cytosol] + chenodiol [extracellular] + 2 Pi [cytosol] | several | - | ABCC1 | -
HMR_1888 | chenodiol [extracellular] + HCO3- [cytosol] + S-glutathionyl-ethacrynic acid [cytosol] → chenodiol [cytosol] + HCO3- [extracellular] + S-glutathionyl-ethacrynic acid [extracellular] | several | - | SLCO1A2 | -
(reversible) | chenodiol [cytosol] + HCO3- [extracellular] + S-glutathionyl-ethacrynic acid [extracellular] → chenodiol [extracellular] + HCO3- [cytosol] + S-glutathionyl-ethacrynic acid [cytosol] | several | - | SLCO1A2 | -
HMR_1883 | glutathionyl-leukotriene C4 [cytosol] + glycocholate [extracellular] + HCO3- [cytosol] → glutathionyl-leukotriene C4 [extracellular] + glycocholate [cytosol] + HCO3- [extracellular] | several | - | SLCO1A2 | -
(reversible) | glutathionyl-leukotriene C4 [extracellular] + glycocholate [cytosol] + HCO3- [extracellular] → glutathionyl-leukotriene C4 [cytosol] + glycocholate [extracellular] + HCO3- [cytosol] | several | - | SLCO1A2 | -
HMR_1885 | glycocholate [extracellular] + HCO3- [cytosol] + S-glutathionyl-ethacrynic acid [cytosol] → glycocholate [cytosol] + HCO3- [extracellular] + S-glutathionyl-ethacrynic acid [extracellular] | several | - | SLCO1A2 | -
HMR_1868 | ATP [cytosol] + glycocholate [cytosol] + H2O [cytosol] → ADP [cytosol] + glycocholate [extracellular] + Pi [cytosol] | several | - | ABCC3 or ABCC4 or SLC51A | -
(reversible) | glycocholate [cytosol] + HCO3- [extracellular] + S-glutathionyl-ethacrynic acid [extracellular] → glycocholate [extracellular] + HCO3- [cytosol] + S-glutathionyl-ethacrynic acid [cytosol] | several | - | SLCO1A2 | -
HMR_1894 | HCO3- [cytosol] + S-glutathionyl-ethacrynic acid [cytosol] + taurochenodeoxycholate [extracellular] → HCO3- [extracellular] + S-glutathionyl-ethacrynic acid [extracellular] + taurochenodeoxycholate [cytosol] | several | - | SLCO1A2 | -
(reversible) | HCO3- [extracellular] + S-glutathionyl-ethacrynic acid [extracellular] + taurochenodeoxycholate [cytosol] → HCO3- [cytosol] + S-glutathionyl-ethacrynic acid [cytosol] + taurochenodeoxycholate [extracellular] | several | - | SLCO1A2 | -
HMR_1872 | ATP [cytosol] + H2O [cytosol] + taurochenodeoxycholate [cytosol] → ADP [cytosol] + Pi [cytosol] + taurochenodeoxycholate [extracellular] | several | - | ABCC1 or ABCC3 or ABCC4 or SLC51A | -
(arm) | AMP + choloyl-CoA + PPi → pmet_HMR_1848 | endoplasmic reticulum | - | SLC27A5 or SLC27A2 | -
(No1) | 0.00017815 prot_Q9Y2P5 [extracellular] + pmet_HMR_1848 [endoplasmic reticulum] → ATP [endoplasmic reticulum] + cholate [endoplasmic reticulum] + CoA [endoplasmic reticulum] | several | - | SLC27A5 | -
(reversible) (arm) | ATP + cholate + CoA → pmet_HMR_1848_REV | endoplasmic reticulum | - | SLC27A5 or SLC27A2 | -
(reversible) (No1) | 0.00017815 prot_Q9Y2P5 [extracellular] + pmet_HMR_1848_REV [endoplasmic reticulum] → AMP [endoplasmic reticulum] + choloyl-CoA [endoplasmic reticulum] + PPi [endoplasmic reticulum] | several | - | SLC27A5 | -
(reversible) (No2) | 0.0095785 prot_O14975 [extracellular] + pmet_HMR_1848_REV [endoplasmic reticulum] → AMP [endoplasmic reticulum] + choloyl-CoA [endoplasmic reticulum] + PPi [endoplasmic reticulum] | several | - | SLC27A2 | -
(No2) | 0.00023148 prot_O14975 [extracellular] + pmet_HMR_1848 [endoplasmic reticulum] → ATP [endoplasmic reticulum] + cholate [endoplasmic reticulum] + CoA [endoplasmic reticulum] | several | - | SLC27A2 | -

Genes: ABCC1, ABCC3, ABCC4, SLC51A, SLCO1A2, SLC27A5, SLC27A2